Fatty acid biosynthesis in an organism or community that the file does not name
Subsystem of bin12.mdl (vicru93/Community-scale-metabolic-modelling-in-AD), a genome-scale metabolic model of an organism or community that the file does not name. It holds 7 reactions and 9 genes.
The model file names no subsystems; reactions are grouped by the subsystem or pathway that their identifiers have in BiGG, VMH, KEGG or MetaCyc, so a group may be only a fragment of its pathway.

1. biotin-carboxyl-carrier-protein:carbon-dioxide ligase (ADP-forming) (rxn06672_c0), EC 6.3.4.14
   ATP + H2CO3 + Holo-[carboxylase] => ADP + Phosphate + H+ + Carboxybiotin-carboxyl-carrier protein  (cytosol)
   Genes: g_CALWZE01_s_.CDS.67
   Rhea 13504; KEGG R04385; MetaNetX MNXR96330

2. fatty-acid--CoA ligase (hexadecenoate), peroxisomal (rxn09450_c0)
   ATP + CoA + hexadecenoate => PPi + AMP + Hexadecenoyl-CoA  (cytosol)
   Genes: g_CALWZE01_s_.CDS.902 and g_CALWZE01_s_.CDS.1333_mRNA and g_CALWZE01_s_.CDS.1333 and g_CALWZE01_s_.CDS.902_mRNA
   MetaNetX MNXR136034

3. Palmitate:CoA ligase (AMP-forming) (rxn00947_c0), EC 6.2.1.3
   ATP + CoA + Palmitate => PPi + AMP + H+ + Palmitoyl-CoA  (cytosol)
   Genes: g_CALWZE01_s_.CDS.902 and g_CALWZE01_s_.CDS.1333_mRNA and g_CALWZE01_s_.CDS.1333 and g_CALWZE01_s_.CDS.902_mRNA
   Rhea 30754; KEGG R01280; MetaNetX MNXR99153

4. Acetyl-CoA:carbon-dioxide ligase (ADP-forming) (rxn00533_c0), EC 6.4.1.2
   ATP + Acetyl-CoA + H2CO3 => ADP + Phosphate + H+ + Malonyl-CoA  (cytosol)
   Genes: g_CALWZE01_s_.CDS.844 or g_CALWZE01_s_.CDS.845 or g_CALWZE01_s_.CDS.845
   Rhea 11311, 11309; KEGG R00742; MetaNetX MNXR95219

5. Malonyl-CoA:[acyl-carrier-protein] S-malonyltransferase (rxn05465_c0), EC 2.3.1.86, 2.3.1.85, 2.3.1.39
   H+ + Malonyl-CoA + ACP <=> CoA + Malonyl-acyl-carrierprotein-  (cytosol)
   Genes: g_CALWZE01_s_.CDS.56_mRNA and g_CALWZE01_s_.CDS.56
   Rhea 41795; KEGG R01626; MetaNetX MNXR101421

6. Acyl-[acyl-carrier-protein]:malonyl-[acyl-carrier-protein] C-acyltransferase (decarboxylating) (rxn05347_c0), EC 2.3.1.41, 2.3.1.85, 2.3.1.180, 2.3.1.86, 2.3.1.179
   Malonyl-acyl-carrierprotein- + Acetyl-ACP => CO2 + Acetoacetyl-ACP + ACP  (cytosol)
   KEGG R04355; MetaNetX MNXR100912

7. acetyl-CoA:[acyl-carrier-protein] S-acetyltransferase (rxn05349_c0), EC 2.3.1.85, 2.3.1.38, 2.3.1.180, 2.3.1.86, 2.3.1.179
   Acetyl-CoA + ACP <=> CoA + Acetyl-ACP  (cytosol)
   Genes: g_CALWZE01_s_.CDS.56_mRNA and g_CALWZE01_s_.CDS.56
   KEGG R01624; MetaNetX MNXR95376